# Phosphatidylcholine Biosynthesis PC(18:3(6Z,9Z,12Z)/20:0) (SMP0014488, PW015359)

Organism: Homo sapiens
Category: Metabolite Pathway / Metabolic

## Description
Phosphatidylcholines (PC) are a class of phospholipids that incorporate a phosphocholine headgroup into a diacylglycerol backbone. They are the most abundant phospholipid in eukaryotic cell membranes and has both structural and signalling roles. In eukaryotes, there exist two phosphatidylcholine biosynthesis pathways: the Kennedy pathway and the methylation pathway. The Kennedy pathway begins with the direct phosphorylation of free choline into phosphocholine followed by conversion into CDP-choline and subsequently phosphatidylcholine. It is the major synthesis route in animals. The methylation pathway involves the 3 successive methylations of phosphatidylethanolamine to form phosphatidylcholine. The first reaction of the Kennedy pathway involves the cytosol-localized enzyme choline/ethanolamine kinase catalyzing the conversion of choline into phosphocholine. Second, choline-phosphate cytidylyltransferase, localized to the endoplasmic reticulum membrane, catalyzes the conversion of phosphocholine to CDP-choline. Last, choline/ethanolaminephosphotransferase catalyzes phosphatidylcholine biosynthesis from CDP-choline. It requires either magnesium or manganese ions as cofactors. A parallel Kennedy pathway forms phosphatidylethanolamine from ethanolamine - the only difference being a different enzyme, ethanolamine-phosphate cytidylyltransferase, catalyzing the second step. Phosphatidylethanolamine is also synthesized from phosphatidylserine in the mitochondrial membrane by phosphatidylserine decarboxylase. Phosphatidylethanolamine funnels into the methylation pathway in which phosphatidylethanolamine N-methyltransferase (PEMT) then catalyzes three sequential N-methylation steps to convert phosphatidylethanolamine to phosphatidylcholine. PEMT uses S-adenosyl-L-methionine as a methyl donor.

## Reactions and transport
1. PS(18:3(6Z,9Z,12Z)/20:0) => PE(18:3(6Z,9Z,12Z)/20:0) + Carbon dioxide; catalyst: Phosphatidylserine decarboxylase proenzyme (PISD)
2. PE(18:3(6Z,9Z,12Z)/20:0) + S-Adenosylmethionine => S-Adenosylhomocysteine + PE-NMe(18:3(6Z,9Z,12Z)/20:0); catalyst: Phosphatidylethanolamine N-methyltransferase (PEMT)
3. PE-NMe(18:3(6Z,9Z,12Z)/20:0) + S-Adenosylmethionine => S-Adenosylhomocysteine + PE-NMe2(18:3(6Z,9Z,12Z)/20:0); catalyst: Phosphatidylethanolamine N-methyltransferase (PEMT); EC 2.1.1.71
4. PE-NMe2(18:3(6Z,9Z,12Z)/20:0) + S-Adenosylmethionine => PC(18:3(6Z,9Z,12Z)/20:0) + S-Adenosylhomocysteine; catalyst: Phosphatidylethanolamine N-methyltransferase (PEMT); EC 2.1.1.71
5. Ethanolamine + Adenosine triphosphate => Adenosine diphosphate + Hydrogen Ion + O-Phosphoethanolamine; catalyst: Choline kinase alpha (CHKA); EC 2.7.1.82
6. Cytidine triphosphate + O-Phosphoethanolamine => CDP-Ethanolamine + Pyrophosphate; catalyst: Ethanolamine-phosphate cytidylyltransferase (PCYT2); EC 2.7.7.14
7. DG(18:3(6Z,9Z,12Z)/20:0/0:0) + CDP-Ethanolamine => Cytidine monophosphate + PE(18:3(6Z,9Z,12Z)/20:0); catalyst: Choline/ethanolaminephosphotransferase 1 (CEPT1)
8. Choline + Adenosine triphosphate => Adenosine diphosphate + Phosphorylcholine; catalyst: Choline kinase alpha (CHKA)
9. Cytidine triphosphate + Phosphorylcholine => CDP-Choline + Pyrophosphate; catalyst: Choline-phosphate cytidylyltransferase A (PCYT1A); EC 2.7.7.15
10. DG(18:3(6Z,9Z,12Z)/20:0/0:0) + CDP-Choline => Cytidine monophosphate + PC(18:3(6Z,9Z,12Z)/20:0) + Hydrogen Ion; catalyst: Choline/ethanolaminephosphotransferase 1 (CEPT1)

## Proteins
Phosphatidylethanolamine N-methyltransferase (PEMT, Q9UBM1); Phosphatidylserine decarboxylase proenzyme (PISD, Q9UG56); Ethanolamine-phosphate cytidylyltransferase (PCYT2, Q99447); Choline/ethanolaminephosphotransferase 1 (CEPT1, Q9Y6K0); Choline kinase alpha (CHKA, P35790); Choline-phosphate cytidylyltransferase A (PCYT1A, P49585)

## Metabolites
Adenosine diphosphate; Adenosine triphosphate; CDP-Choline; CDP-Ethanolamine; Carbon dioxide; Choline; Cytidine monophosphate; Cytidine triphosphate; DG(18:3(6Z,9Z,12Z)/20:0/0:0); Ethanolamine; Hydrogen Ion; O-Phosphoethanolamine; PC(18:3(6Z,9Z,12Z)/20:0); PE(18:3(6Z,9Z,12Z)/20:0); PE-NMe(18:3(6Z,9Z,12Z)/20:0); PE-NMe2(18:3(6Z,9Z,12Z)/20:0); PS(18:3(6Z,9Z,12Z)/20:0); Phosphorylcholine; Pyrophosphate; S-Adenosylhomocysteine; S-Adenosylmethionine

## References
PMID 19915674, PMID 22791820, PMID 10893425, PMID 24387990, PMID 24387991, PMID 7918629, PMID 9083101, PMID 14702039